AraGEM2010_copy (LucianaMartins26/DielModels): genome-scale metabolic model of Arabidopsis thaliana
File AraGEM2010_copy.xml in the GitHub repository LucianaMartins26/DielModels.
This model is hosted on BioModels Database and identified by: MODEL1507180028.
To cite BioModels Database, please use: BioModels Database: An enhanced, curated and annotated resource for published quantitative kinetic models.
To the extent possible under law, all copyright and related or neighbouring rights to this encoded model have been dedicated to the public domain worldwide. Please refer to CC0 Public Domain Dedication for more information.

The model has 3202 reactions, 3466 metabolites and 1404 genes. Metabolites by compartment: c_Day 1476, c_Night 1468, p_Day 105, p_Night 105, x_Day 58, x_Night 58, m_Day 53, m_Night 53, biomass_Day 38, biomass_Night 38, v_Day 5, v_Night 5, acc_Day 1, ext_Day 1, acc_Night 1, ext_Night 1.
The model file names no subsystems; reactions are grouped by the subsystem or pathway that their identifiers have in BiGG, VMH, KEGG or MetaCyc, so a group may be only a fragment of its pathway.

Subsystems (reactions, genes):
- Transport: 238, 20
- Purine metabolism: 192, 131
- Reactions with no subsystem: 156, 315
- Fatty acid biosynthesis: 150, 32
- Pyrimidine metabolism: 146, 26
- Flavonoid biosynthesis: 80, 16
- Glycolysis / Gluconeogenesis: 78, 72
- Starch and sucrose metabolism: 64, 66
- Cysteine and methionine metabolism: 56, 44
- Phenylpropanoid biosynthesis: 54, 98
- Glycine, serine and threonine metabolism: 52, 39
- Porphyrin and chlorophyll metabolism: 50, 24
- Carotenoid biosynthesis: 50, 76
- Biosynthesis of unsaturated fatty acids: 50, 15
- Arginine and proline metabolism: 46, 20
- Glycerophospholipid metabolism: 46, 18
- Valine, leucine and isoleucine degradation: 46, 27
- Alanine, aspartate and glutamate metabolism: 44, 27
- Steroid biosynthesis: 44, 21
- Pentose phosphate pathway: 44, 29
- Ubiquinone and other terpenoid-quinone biosynthesis: 42, 36
- Aminoacyl-tRNA biosynthesis: 42, 30
- Diterpenoid biosynthesis: 40, 11
- Exchange and demand reactions: 38, 0
- Phenylalanine, tyrosine and tryptophan biosynthesis: 38, 28
- N-Glycan biosynthesis: 38, 36
- Metabolism of xenobiotics by cytochrome P450: 38, 17
- alpha-Linolenic acid metabolism: 38, 20
- Citrate cycle (TCA cycle): 36, 31
- Fatty acid elongation: 36, 6
- Galactose metabolism: 34, 20
- Fructose and mannose metabolism: 34, 59
- Fatty Acid Degradation: 32, 20
- Folate biosynthesis: 32, 26
- Brassinosteroid biosynthesis: 32, 6
- Ascorbate and aldarate metabolism: 28, 20
- Glutathione metabolism: 28, 27
- Pyruvate metabolism: 28, 21
- Tyrosine metabolism: 28, 21
- Terpenoid backbone biosynthesis: 28, 21
- Histidine metabolism: 28, 22
- Tryptophan metabolism: 26, 34
- Valine, leucine and isoleucine biosynthesis: 24, 10
- Drug metabolism - other enzymes: 24, 12
- Phenylalanine metabolism: 22, 89
- Glycerolipid metabolism: 22, 33
- One carbon pool by folate: 22, 9
- Limonene and pinene degradation: 22, 86
- Glyoxylate and dicarboxylate metabolism: 20, 16
- Nicotinate and nicotinamide metabolism: 20, 66
- Pentose and glucuronate interconversions: 20, 30
- Inositol phosphate metabolism: 20, 20
- Amino sugar and nucleotide sugar metabolism: 18, 15
- Nitrogen metabolism: 18, 14
- Thiamine metabolism: 18, 8
- Sphingolipid metabolism: 18, 78
- Aminobenzoate degradation: 18, 77
- Glycosphingolipid biosynthesis - lacto and neolacto series: 18, 22
- Riboflavin metabolism: 16, 8
- beta-Alanine metabolism: 16, 13
- Lysine biosynthesis: 16, 6
- Lysine degradation: 16, 10
- Carbon fixation in photosynthetic organisms: 14, 16
- Biotin metabolism: 14, 6
- Naphthalene degradation: 14, 10
- Zeatin biosynthesis: 14, 14
- Pantothenate and CoA biosynthesis: 12, 4
- Steroid hormone biosynthesis: 12, 12
- Butanoate metabolism: 12, 6
- Lipopolysaccharide biosynthesis: 12, 3
- Ether lipid metabolism: 12, 10
- Selenocompound metabolism: 12, 6
- Vitamin B6 metabolism: 10, 5
- Benzoate degradation: 10, 3
- Arachidonic acid metabolism: 10, 9
- Tropane, piperidine and pyridine alkaloid biosynthesis: 10, 17
- Polycyclic aromatic hydrocarbon degradation: 10, 78
- Anthocyanin biosynthesis: 10, 1
- Drug metabolism - cytochrome P450: 10, 21
- Caffeine metabolism: 10, 2
- Sulfur metabolism: 8, 2
- Methane metabolism: 8, 14
- Propanoate metabolism: 8, 2
- Cyanoamino acid metabolism: 8, 4
- Fluorobenzoate degradation: 8, 4
- DDT degradation: 8, 6
- Lipoic acid metabolism: 8, 4
- Glycosaminoglycan degradation: 8, 5
- Taurine and hypotaurine metabolism: 6, 1
- Monoterpenoid biosynthesis: 6, 2
- Flavone and flavonol biosynthesis: 6, 2
- Phosphonate and phosphinate metabolism: 6, 2
- Peptidoglycan biosynthesis: 6, 5
- Glycosylphosphatidylinositol (GPI)-anchor biosynthesis: 6, 22
- Glycosphingolipid biosynthesis - globo series: 6, 4
- Retinol metabolism: 6, 8
- Geraniol degradation: 6, 5
- pyruvate fermentation to acetate and lactate I: 4, 14
- Streptomycin biosynthesis: 4, 3
- Synthesis and degradation of ketone bodies: 4, 2
- Primary bile acid biosynthesis: 4, 3
- Indole alkaloid biosynthesis: 4, 6
- Ethylbenzene degradation: 4, 6
- Glycosphingolipid biosynthesis - ganglio series: 4, 4
- Carbon fixation pathways in prokaryotes: 4, 0
- 4-hydroxyphenylacetate degradation: 2, 2
- L-lysine biosynthesis I: 2, 1
- superpathway of seleno-compound metabolism: 2, 7
- Stilbenoid, diarylheptanoid and gingerol biosynthesis: 2, 71
- lactose degradation II: 2, 2
- polymethylated kaempferol biosynthesis: 2, 1
- rubber biosynthesis: 2, 7
- anaerobic aromatic compound degradation (Thauera aromatica): 2, 3
- unsaturated, even numbered fatty acid beta-oxidation: 2, 4
- superpathway of ergosterol biosynthesis I: 2, 2
- Caprolactam degradation: 2, 3
- (aminomethyl)phosphonate degradation: 2, 6
- Styrene degradation: 2, 3